AGORA 1.03 Bifidobacterium animalis lactis CNCM I-2494: Glycerophospholipid metabolism
Organism: Bifidobacterium animalis lactis CNCM I-2494
119 reactions and 10 genes.

1. anteisopentadecanoyl-1-acylglycerol-3-phosphate O-acyltransferase (ACOAAGPATAI15)
   1-anteisopentadecanoyl-sn-glycerol 3-phosphate (12-methyl-tetradecanoyl, anteiso-C15) + fa4coa,Anteiso-C15:0 CoA Anteisopentadecanoyl-CoA -> CoA + H+ + 1,2-dianteisopentadecanoyl-sn-glycerol 3-phosphate (12-methyl-tetradecanoyl, anteiso-C15)  (cytosol)
   Genes: 1042403.6.peg.1115 or 1042403.6.peg.256

2. anteisopentadecanoyl-phosphatidate cytidylyltransferase (DASYNAI15)
   CTP + H+ + 1,2-dianteisopentadecanoyl-sn-glycerol 3-phosphate (12-methyl-tetradecanoyl, anteiso-C15) -> CDP-1,2-dianteisopentadecanoylglycerol (12-methyl-tetradecanoyl, anteiso-C15) + Diphosphate  (cytosol)
   Genes: 1042403.6.peg.789

3. anteisopentadecanoyl-CDPdiacylglycerolsn-glycerol-3-phosphate 3-phosphatidyltransferase (PGSAAI15)
   CDP-1,2-dianteisopentadecanoylglycerol (12-methyl-tetradecanoyl, anteiso-C15) + Glycerol 3-phosphate -> CMP + H+ + Phosphatidylglycerophosphate (12-methyl-tetradecanoyl, anteiso-C15)  (cytosol)
   Genes: 1042403.6.peg.806 or 1042403.6.peg.1125 or 1042403.6.peg.836

4. isotetradecanoyl-1-acylglycerol-3-phosphate O-acyltransferase (ACOAAGPATI14)
   1-isotetradecanoyl-sn-glycerol 3-phosphate (12-methyl-tridecanoyl, iso-C14) + fa1coa,Iso-C14:0 CoA Isotetradecanoyl-CoA -> CoA + H+ + 1,2-diisotetradecanoyl-sn-glycerol 3-phosphate (12-methyl-tridecanoyl, iso-C14)  (cytosol)
   Genes: 1042403.6.peg.1115 or 1042403.6.peg.256

5. isotetradecanoyl-phosphatidate cytidylyltransferase (DASYNI14)
   CTP + H+ + 1,2-diisotetradecanoyl-sn-glycerol 3-phosphate (12-methyl-tridecanoyl, iso-C14) -> CDP-1,2-diisotetradecanoylglycerol (12-methyl-tridecanoyl, iso-C14) + Diphosphate  (cytosol)
   Genes: 1042403.6.peg.789

6. isotetradecanoyl-CDPdiacylglycerolsn-glycerol-3-phosphate 3-phosphatidyltransferase (PGSAI14)
   CDP-1,2-diisotetradecanoylglycerol (12-methyl-tridecanoyl, iso-C14) + Glycerol 3-phosphate -> CMP + H+ + Phosphatidylglycerophosphate (12-methyltridecanoyl, iso-C14)  (cytosol)
   Genes: 1042403.6.peg.806 or 1042403.6.peg.1125 or 1042403.6.peg.836

7. isopentadecanoyl-1-acylglycerol-3-phosphate O-acyltransferase (ACOAAGPATI15)
   1-isopentadecanoyl-sn-glycerol 3-phosphate (13-methyl-tetradecanoyl, iso-C15) + fa3coa,Iso-C15:0 CoA Isopentadecanoyl-CoA -> CoA + H+ + 1,2-diisopentadecanoyl-sn-glycerol 3-phosphate (13-methyl-tetradecanoyl, iso-C15)  (cytosol)
   Genes: 1042403.6.peg.1115 or 1042403.6.peg.256

8. isopentadecanoyl-phosphatidate cytidylyltransferase (DASYNI15)
   CTP + H+ + 1,2-diisopentadecanoyl-sn-glycerol 3-phosphate (13-methyl-tetradecanoyl, iso-C15) -> CDP-1,2-diisopentadecanoylglycerol (13-methyl-tetradecanoyl, iso-C15) + Diphosphate  (cytosol)
   Genes: 1042403.6.peg.789

9. isopentadecanoyl-CDPdiacylglycerolsn-glycerol-3-phosphate 3-phosphatidyltransferase (PGSAI15)
   CDP-1,2-diisopentadecanoylglycerol (13-methyl-tetradecanoyl, iso-C15) + Glycerol 3-phosphate -> CMP + H+ + Phosphatidylglycerophosphate (13-methyltetradecanoyl, iso-C15)  (cytosol)
   Genes: 1042403.6.peg.806 or 1042403.6.peg.1125 or 1042403.6.peg.836

10. isohexadecanoyl-1-acylglycerol-3-phosphate O-acyltransferase (ACOAAGPATI16)
   1-isohexadecanoyl-sn-glycerol 3-phosphate (14-methyl-pentadecanoyl, iso-C16) + fa6coa,Iso-C16:0 CoA Isohexadecanoyl-CoA -> CoA + H+ + 1,2-diisohexadecanoyl-sn-glycerol 3-phosphate (14-methyl-pentadecanoyl, iso-C16)  (cytosol)
   Genes: 1042403.6.peg.1115 or 1042403.6.peg.256

11. isohexadecanoyl-phosphatidate cytidylyltransferase (DASYNI16)
   CTP + H+ + 1,2-diisohexadecanoyl-sn-glycerol 3-phosphate (14-methyl-pentadecanoyl, iso-C16) -> CDP-1,2-diisohexadecanoylglycerol (14-methyl-pentadecanoyl, iso-C16) + Diphosphate  (cytosol)
   Genes: 1042403.6.peg.789

12. isohexadecanoyl-CDPdiacylglycerolsn-glycerol-3-phosphate 3-phosphatidyltransferase (PGSAI16)
   CDP-1,2-diisohexadecanoylglycerol (14-methyl-pentadecanoyl, iso-C16) + Glycerol 3-phosphate -> CMP + H+ + Phosphatidylglycerophosphate (14-methylpentadecanoyl, iso-C16)  (cytosol)
   Genes: 1042403.6.peg.806 or 1042403.6.peg.1125 or 1042403.6.peg.836

13. 1-tetradecanoyl-sn-glycerol 3-phosphate O-acyltransferase (n-C12:0) (AGPAT120), EC 2.3.1.51
   1-acyl-sn-glycerol 3-phosphate(2-) + Dodecanoyl-ACP (n-C12:0ACP) -> acyl carrier protein + 1,2-didodecanoyl-sn-glycerol 3-phosphate  (cytosol)
   Genes: 1042403.6.peg.1115 or 1042403.6.peg.256

14. 2-methylbutanoyl-CoA[acyl-carrier-protein] transferase (2MBCOATA)
   2-methylbutanoyl-CoA(4-) + acyl carrier protein <-> 2-methylbutanoyl-ACP,2-methylbutyryl-ACP + CoA  (cytosol)

15. 14-methyl-hexa-decanoyl-ACP[acyl-carrier-protein] transferase (AIHPDCOATA)
   14-methyl-hexa-decanoyl-ACP + CoA <-> acyl carrier protein + fa12coa,Anteiso-C17:0 CoA Anteisoheptadecanoyl-CoA  (cytosol)

16. 15-methyl-hexa-decanoyl-ACP[acyl-carrier-protein] transferase (IHPDCOATA)
   15-methyl-hexa-decanoyl-ACP + CoA <-> acyl carrier protein + fa11coa, Iso-C17:0 CoA Isoheptadecanoyl-CoA  (cytosol)

17. 3-methylbutanoyl-CoA[acyl-carrier-protein] transferase (IVCOATA)
   acyl carrier protein + Isovaleryl-CoA <-> 3-methylbutanoyl-ACP,isovaleryl-ACP + CoA  (cytosol)

18. hexadecanoyl-ACP[acyl-carrier-protein] transferase (PMTCOATA)
   CoA + Palmitoyl-ACP (n-C16:0ACP) <-> acyl carrier protein + Palmitoyl-CoA (n-C16:0CoA)  (cytosol)

19. stearyl-ACP[acyl-carrier-protein] transferase (STCOATA)
   CoA + Octadecanoyl-ACP (n-C18:0ACP) <-> acyl carrier protein + Stearoyl-CoA (n-C18:0CoA)  (cytosol)

20. tetradecanoyl-ACP[acyl-carrier-protein] transferase (TDCOATA)
   CoA + Myristoyl-ACP (n-C14:0ACP) <-> acyl carrier protein + Tetradecanoyl-CoA (n-C14:0CoA)  (cytosol)

21. myristoyl-1-acylglycerol-3-phosphate O-acyltransferase (ACOAAGPAT140)
   1-tetradecanoyl-sn-glycerol 3-phosphate + Tetradecanoyl-CoA (n-C14:0CoA) -> CoA + 1,2-ditetradecanoyl-sn-glycerol 3-phosphate  (cytosol)
   Genes: 1042403.6.peg.1115 or 1042403.6.peg.256

22. CDP-diacylglycerol synthetase (n-C14:0) (DASYN140), EC 2.7.7.41
   CTP + H+ + 1,2-ditetradecanoyl-sn-glycerol 3-phosphate -> CDP-1,2-ditetradecanoylglycerol + Diphosphate  (cytosol)
   Genes: 1042403.6.peg.789

23. Phosphatidylglycerol synthase (n-C14:0) (PGSA140)
   CDP-1,2-ditetradecanoylglycerol + Glycerol 3-phosphate -> CMP + H+ + Phosphatidylglycerophosphate (ditetradecanoyl, n-C14:0)  (cytosol)
   Genes: 1042403.6.peg.806 or 1042403.6.peg.1125 or 1042403.6.peg.836

24. Phosphatidylserine syntase (n-C14:0) (PSSA140)
   CDP-1,2-ditetradecanoylglycerol + L-serine -> CMP + H+ + phosphatidylserine (ditetradecanoyl, n-C14:0)  (cytosol)

25. Phosphatidylserine decarboxylase (n-C14:0) (PSD140)
   H+ + phosphatidylserine (ditetradecanoyl, n-C14:0) -> CO2 + phosphatidylethanolamine (ditetradecanoyl, n-C14:0)  (cytosol)

26. stearoyl-1-acylglycerol-3-phosphate O-acyltransferase (ACOAAGPAT180)
   1-octadecanoyl-sn-glycerol 3-phosphate + Stearoyl-CoA (n-C18:0CoA) -> CoA + 1,2-dioctadecanoyl-sn-glycerol 3-phosphate  (cytosol)
   Genes: 1042403.6.peg.1115 or 1042403.6.peg.256

27. CDP-diacylglycerol synthetase (n-C18:0) (DASYN180), EC 2.7.7.41
   CTP + H+ + 1,2-dioctadecanoyl-sn-glycerol 3-phosphate -> CDP-1,2-dioctadecanoylglycerol + Diphosphate  (cytosol)
   Genes: 1042403.6.peg.789

28. Phosphatidylglycerol synthase (n-C18:0) (PGSA180), EC 2.7.8.5
   CDP-1,2-dioctadecanoylglycerol + Glycerol 3-phosphate -> CMP + H+ + Phosphatidylglycerophosphate (dioctadecanoyl, n-C18:0)  (cytosol)
   Genes: 1042403.6.peg.806 or 1042403.6.peg.1125 or 1042403.6.peg.836

29. phosphatidylglycerol phosphate phosphatase (n-C18:0) (PGPP180), EC 3.1.3.27
   H2O + Phosphatidylglycerophosphate (dioctadecanoyl, n-C18:0) -> Phosphatidylglycerol (dioctadecanoyl, n-C18:0) + phosphate  (cytosol)

30. stearoyl-cardiolipin synthase (CLPNS180)
   2 Phosphatidylglycerol (dioctadecanoyl, n-C18:0) <-> cardiolipin (tetraoctadecanoyl, n-C18:0) + Glycerol  (cytosol)

31. anteisoheptadecanoyl-cardiolipin synthase (CLPNSAI17)
   2 Phosphatidylglycerol (14-methyl-hexadecanoyl, anteiso-C17) <-> cardiolipin (14-methyl-hexadecanoyl, anteiso-C17) + Glycerol  (cytosol)

32. isoheptadecanoyl-cardiolipin synthase (CLPNSI17)
   2 Phosphatidylglycerol (15-methyl-hexadecanoyl, iso-C17) <-> cardiolipin (15-methyl-hexadecanoyl, iso-C17) + Glycerol  (cytosol)

33. Glycerol dehydrogenase (GLYCDx), EC 1.1.1.6
   Glycerol + NAD+ -> glycerone + H+ + NADH  (cytosol)
   Genes: 1042403.6.peg.598

34. Phosphatidylserine syntase (n-C18:0) (PSSA180), EC 2.7.8.8
   CDP-1,2-dioctadecanoylglycerol + L-serine -> CMP + H+ + phosphatidylserine (dioctadecanoyl, n-C18:0)  (cytosol)

35. Phosphatidylserine decarboxylase (n-C18:0) (PSD180), EC 4.1.1.65
   H+ + phosphatidylserine (dioctadecanoyl, n-C18:0) -> CO2 + phosphatidylethanolamine (dioctadecanoyl, n-C18:0)  (cytosol)

36. palmitoyl-1-acylglycerol-3-phosphate O-acyltransferase (ACOAAGPAT160)
   1-hexadecanoyl-sn-glycerol 3-phosphate + Palmitoyl-CoA (n-C16:0CoA) -> CoA + 1,2-dihexadecanoyl-sn-glycerol 3-phosphate  (cytosol)
   Genes: 1042403.6.peg.1115 or 1042403.6.peg.256

37. CDP-diacylglycerol synthetase (n-C16:0) (DASYN160), EC 2.7.7.41
   CTP + H+ + 1,2-dihexadecanoyl-sn-glycerol 3-phosphate -> CDP-1,2-dihexadecanoylglycerol + Diphosphate  (cytosol)
   Genes: 1042403.6.peg.789

38. Phosphatidylglycerol synthase (n-C16:0) (PGSA160), EC 2.7.8.5
   CDP-1,2-dihexadecanoylglycerol + Glycerol 3-phosphate -> CMP + H+ + Phosphatidylglycerophosphate (dihexadecanoyl, n-C16:0)  (cytosol)
   Genes: 1042403.6.peg.806 or 1042403.6.peg.1125 or 1042403.6.peg.836

39. Phosphatidylserine syntase (n-C16:0) (PSSA160), EC 2.7.8.8
   CDP-1,2-dihexadecanoylglycerol + L-serine -> CMP + H+ + phosphatidylserine (dihexadecanoyl, n-C16:0)  (cytosol)

40. Phosphatidylserine decarboxylase (n-C16:0) (PSD160), EC 4.1.1.65
   H+ + phosphatidylserine (dihexadecanoyl, n-C16:0) -> CO2 + phosphatidylethanolamine (dihexadecanoyl, n-C16:0)  (cytosol)

41. isoheptadecanoyl-1-acylglycerol-3-phosphate O-acyltransferase (ACOAAGPATI17)
   1-isoheptadecanoyl-sn-glycerol 3-phosphate (15-methyl-hexadecanoyl, iso-C17) + fa11coa, Iso-C17:0 CoA Isoheptadecanoyl-CoA -> CoA + 1,2-diisoheptadecanoyl-sn-glycerol 3-phosphate (15-methyl-hexadecanoyl, iso-C17)  (cytosol)
   Genes: 1042403.6.peg.1115 or 1042403.6.peg.256

42. isoheptadecanoyl-phosphatidate cytidylyltransferase (DASYNI17)
   CTP + H+ + 1,2-diisoheptadecanoyl-sn-glycerol 3-phosphate (15-methyl-hexadecanoyl, iso-C17) -> CDP-1,2-diisoheptadecanoylglycerol (15-methyl-hexadecanoyl, iso-C17) + Diphosphate  (cytosol)
   Genes: 1042403.6.peg.789

43. isoheptadecanoyl-CDPdiacylglycerolsn-glycerol-3-phosphate 3-phosphatidyltransferase (PGSAI17)
   CDP-1,2-diisoheptadecanoylglycerol (15-methyl-hexadecanoyl, iso-C17) + Glycerol 3-phosphate -> CMP + H+ + Phosphatidylglycerophosphate (15-methyl-hexadecanoyl, iso-C17)  (cytosol)
   Genes: 1042403.6.peg.806 or 1042403.6.peg.1125 or 1042403.6.peg.836

44. isoheptadecanoyl-Phosphatidylglycerophosphate phosphohydrolase (PGPPI17)
   H2O + Phosphatidylglycerophosphate (15-methyl-hexadecanoyl, iso-C17) -> Phosphatidylglycerol (15-methyl-hexadecanoyl, iso-C17) + phosphate  (cytosol)

45. isoheptadecanoyl-CDPdiacylglycerol-serine O-phosphatidyltransferase (PSSAI17)
   CDP-1,2-diisoheptadecanoylglycerol (15-methyl-hexadecanoyl, iso-C17) + L-serine -> CMP + H+ + Phosphatidylserine (15-methyl-hexadecanoyl, iso-C17)  (cytosol)

46. isoheptadecanoyl-phosphatidylserine decarboxylase (PSDI17)
   H+ + Phosphatidylserine (15-methyl-hexadecanoyl, iso-C17) -> CO2 + Phosphatidylethanolamine (15-methyl-hexadecanoyl, iso-C17)  (cytosol)

47. isoheptadecanoyl-glycerol-3-phosphate O-acyltransferase (G3PATI17)
   Glycerol 3-phosphate + fa11coa, Iso-C17:0 CoA Isoheptadecanoyl-CoA -> 1-isoheptadecanoyl-sn-glycerol 3-phosphate (15-methyl-hexadecanoyl, iso-C17) + CoA  (cytosol)

48. anteisoheptadecanoyl-1-acylglycerol-3-phosphate O-acyltransferase (ACOAAGPATAI17)
   1-anteisoheptadecanoyl-sn-glycerol 3-phosphate (14-methyl-hexadecanoyl, anteiso-C17) + fa12coa,Anteiso-C17:0 CoA Anteisoheptadecanoyl-CoA -> CoA + 1,2-dianteisoheptadecanoyl-sn-glycerol 3-phosphate (14-methyl-hexadecanoyl, anteiso-C17)  (cytosol)
   Genes: 1042403.6.peg.1115 or 1042403.6.peg.256

49. anteisoheptadecanoyl-phosphatidate cytidylyltransferase (DASYNAI17)
   CTP + H+ + 1,2-dianteisoheptadecanoyl-sn-glycerol 3-phosphate (14-methyl-hexadecanoyl, anteiso-C17) -> CDP-1,2-dianteisoheptadecanoylglycerol (14-methyl-hexadecanoyl, anteiso-C17) + Diphosphate  (cytosol)
   Genes: 1042403.6.peg.789

50. anteisoheptadecanoyl-CDPdiacylglycerolsn-glycerol-3-phosphate 3-phosphatidyltransferase (PGSAAI17)
   CDP-1,2-dianteisoheptadecanoylglycerol (14-methyl-hexadecanoyl, anteiso-C17) + Glycerol 3-phosphate -> CMP + H+ + Phosphatidylglycerophosphate (14-methyl-hexadecanoyl, anteiso-C17)  (cytosol)
   Genes: 1042403.6.peg.806 or 1042403.6.peg.1125 or 1042403.6.peg.836

51. anteisoheptadecanoyl-Phosphatidylglycerophosphate phosphohydrolase (PGPPAI17)
   H2O + Phosphatidylglycerophosphate (14-methyl-hexadecanoyl, anteiso-C17) -> Phosphatidylglycerol (14-methyl-hexadecanoyl, anteiso-C17) + phosphate  (cytosol)

52. anteisoheptadecanoyl-CDPdiacylglycerol-serine O-phosphatidyltransferase (PSSAAI17)
   CDP-1,2-dianteisoheptadecanoylglycerol (14-methyl-hexadecanoyl, anteiso-C17) + L-serine -> CMP + H+ + Phosphatidylserine (14-methyl-hexadecanoyl, anteiso-C17)  (cytosol)

53. anteisoheptadecanoyl-phosphatidylserine decarboxylase (PSDAI17)
   H+ + Phosphatidylserine (14-methyl-hexadecanoyl, anteiso-C17) -> CO2 + Phosphatidylethanolamine (14-methyl-hexadecanoyl, anteiso-C17)  (cytosol)

54. anteisoheptadecanoyl-glycerol-3-phosphate O-acyltransferase (G3PATAI17)
   fa12coa,Anteiso-C17:0 CoA Anteisoheptadecanoyl-CoA + Glycerol 3-phosphate -> 1-anteisoheptadecanoyl-sn-glycerol 3-phosphate (14-methyl-hexadecanoyl, anteiso-C17) + CoA  (cytosol)

55. CDP-diacylglycerol synthetase (n-C12:0) (DASYN120), EC 2.7.7.41
   CTP + H+ + 1,2-didodecanoyl-sn-glycerol 3-phosphate -> CDP-1,2-didodecanoylglycerol + Diphosphate  (cytosol)
   Genes: 1042403.6.peg.789

56. Phosphatidylglycerol synthase (n-C12:0) (PGSA120), EC 2.7.8.5
   CDP-1,2-didodecanoylglycerol + Glycerol 3-phosphate -> CMP + H+ + Phosphatidylglycerophosphate (didodecanoyl, n-C12:0)  (cytosol)
   Genes: 1042403.6.peg.806 or 1042403.6.peg.1125 or 1042403.6.peg.836

57. Phosphatidylserine syntase (n-C12:0) (PSSA120), EC 2.7.8.8
   CDP-1,2-didodecanoylglycerol + L-serine -> CMP + H+ + phosphatidylserine (didodecanoyl, n-C12:0)  (cytosol)

58. Phosphatidylserine decarboxylase (n-C12:0) (PSD120), EC 4.1.1.65
   H+ + phosphatidylserine (didodecanoyl, n-C12:0) -> CO2 + phosphatidylethanolamine (didodecanoyl, n-C12:0)  (cytosol)

59. 1-tetradec-7-enoyl-sn-glycerol 3-phosphate O-acyltransferase (n-C14:1) (AGPAT141), EC 2.3.1.51
   1-tetradec-7-enoyl-sn-glycerol 3-phosphate + cis-tetradec-7-enoyl-[acyl-carrier protein] (n-C14:1) -> acyl carrier protein + 1,2-ditetradec-7-enoyl-sn-glycerol 3-phosphate  (cytosol)
   Genes: 1042403.6.peg.1115 or 1042403.6.peg.256

60. CDP-diacylglycerol synthetase (n-C14:1) (DASYN141), EC 2.7.7.41
   CTP + H+ + 1,2-ditetradec-7-enoyl-sn-glycerol 3-phosphate -> CDP-1,2-ditetradec-7-enoylglycerol + Diphosphate  (cytosol)
   Genes: 1042403.6.peg.789

61. Phosphatidylglycerol synthase (n-C14:1) (PGSA141)
   CDP-1,2-ditetradec-7-enoylglycerol + Glycerol 3-phosphate -> CMP + H+ + Phosphatidylglycerophosphate (ditetradec-7-enoyl, n-C14:1)  (cytosol)
   Genes: 1042403.6.peg.806 or 1042403.6.peg.1125 or 1042403.6.peg.836

62. 1-hexadecanoyl-sn-glycerol 3-phosphate O-acyltransferase (n-C16:0) (AGPAT160), EC 2.3.1.51
   1-hexadecanoyl-sn-glycerol 3-phosphate + Palmitoyl-ACP (n-C16:0ACP) -> acyl carrier protein + 1,2-dihexadecanoyl-sn-glycerol 3-phosphate  (cytosol)
   Genes: 1042403.6.peg.1115 or 1042403.6.peg.256

63. 1-hexadec-7-enoyl-sn-glycerol 3-phosphate O-acyltransferase (n-C16:1) (AGPAT161), EC 2.3.1.51
   1-hexadec-9-enoyl-sn-glycerol 3-phosphate + cis-hexadec-9-enoyl-[acyl-carrier protein] (n-C16:1) -> acyl carrier protein + 1,2-dihexadec-9-enoyl-sn-glycerol 3-phosphate  (cytosol)
   Genes: 1042403.6.peg.1115 or 1042403.6.peg.256

64. CDP-diacylglycerol synthetase (n-C16:1) (DASYN161), EC 2.7.7.41
   CTP + H+ + 1,2-dihexadec-9-enoyl-sn-glycerol 3-phosphate -> CDP-1,2-dihexadec-9-enoylglycerol + Diphosphate  (cytosol)
   Genes: 1042403.6.peg.789

65. Phosphatidylglycerol synthase (n-C16:1) (PGSA161), EC 2.7.8.5
   CDP-1,2-dihexadec-9-enoylglycerol + Glycerol 3-phosphate -> CMP + H+ + Phosphatidylglycerophosphate (dihexadec-9-enoyl, n-C16:1)  (cytosol)
   Genes: 1042403.6.peg.806 or 1042403.6.peg.1125 or 1042403.6.peg.836

66. 1-octadec-7-enoyl-sn-glycerol 3-phosphate O-acyltransferase (n-C18:1) (AGPAT181), EC 2.3.1.51
   1-octadec-11-enoyl-sn-glycerol 3-phosphate + cis-octadec-11-enoyl-[acyl-carrier protein] (n-C18:1) -> acyl carrier protein + 1,2-dioctadec-11-enoyl-sn-glycerol 3-phosphate  (cytosol)
   Genes: 1042403.6.peg.1115 or 1042403.6.peg.256

67. CDP-diacylglycerol synthetase (n-C18:1) (DASYN181), EC 2.7.7.41
   CTP + H+ + 1,2-dioctadec-11-enoyl-sn-glycerol 3-phosphate -> CDP-1,2-dioctadec-11-enoylglycerol + Diphosphate  (cytosol)
   Genes: 1042403.6.peg.789

68. Phosphatidylglycerol synthase (n-C18:1) (PGSA181), EC 2.7.8.5
   CDP-1,2-dioctadec-11-enoylglycerol + Glycerol 3-phosphate -> CMP + H+ + Phosphatidylglycerophosphate (dioctadec-11-enoyl, n-C18:1)  (cytosol)
   Genes: 1042403.6.peg.806 or 1042403.6.peg.1125 or 1042403.6.peg.836

69. Glycerophosphodiester Phosphodiesterase (Glycerophosphocholine) (GPDDA1), EC 3.1.4.2, 3.1.4.46
   sn-Glycero-3-phosphocholine + H2O -> Choline + Glycerol 3-phosphate + H+  (cytosol)
   Genes: 1042403.6.peg.202

70. glycerol-3-phosphate acyltransferase (C14:0) (G3PAT140), EC 2.3.1.15
   Glycerol 3-phosphate + Myristoyl-ACP (n-C14:0ACP) -> 1-tetradecanoyl-sn-glycerol 3-phosphate + acyl carrier protein  (cytosol)

71. 1-tetradecanoyl-sn-glycerol 3-phosphate O-acyltransferase (n-C14:0) (AGPAT140), EC 2.3.1.51
   1-tetradecanoyl-sn-glycerol 3-phosphate + Myristoyl-ACP (n-C14:0ACP) -> acyl carrier protein + 1,2-ditetradecanoyl-sn-glycerol 3-phosphate  (cytosol)
   Genes: 1042403.6.peg.1115 or 1042403.6.peg.256

72. Lysophospholipase L1 (2-acylglycerophosphotidate, n-C14:0) (LPLIPAL1A140)
   1-tetradecanoyl-sn-glycerol 3-phosphate + H2O -> Glycerol 3-phosphate + H+ + tetradecanoate (n-C14:0)  (cytosol)
   Genes: 1042403.6.peg.93

73. glycerol-3-phosphate acyltransferase (C18:0) (G3PAT180), EC 2.3.1.15
   Glycerol 3-phosphate + Octadecanoyl-ACP (n-C18:0ACP) -> 1-octadecanoyl-sn-glycerol 3-phosphate + acyl carrier protein  (cytosol)

74. 1-octadecanoyl-sn-glycerol 3-phosphate O-acyltransferase (n-C18:0) (AGPAT180), EC 2.3.1.51
   1-octadecanoyl-sn-glycerol 3-phosphate + Octadecanoyl-ACP (n-C18:0ACP) -> acyl carrier protein + 1,2-dioctadecanoyl-sn-glycerol 3-phosphate  (cytosol)
   Genes: 1042403.6.peg.1115 or 1042403.6.peg.256

75. Lysophospholipase L1 (2-acylglycerophosphotidate, n-C18:0) (LPLIPAL1A180)
   1-octadecanoyl-sn-glycerol 3-phosphate + H2O -> Glycerol 3-phosphate + H+ + octadecanoate (n-C18:0)  (cytosol)
   Genes: 1042403.6.peg.93

76. Glycerol-3-Phosphate Dehydrogenase (NAD) (G3PD1), EC 1.1.1.8, 1.1.1.94
   Glycerol 3-phosphate + NAD+ <-> Dihydroxyacetone phosphate + H+ + NADH  (cytosol)
   Genes: 1042403.6.peg.257

77. glycerol-3-phosphate dehydrogenase (NADP) (G3PD2), EC 1.1.1.94
   Glycerol 3-phosphate + NADP+ <-> Dihydroxyacetone phosphate + H+ + NADPH  (cytosol)
   Genes: 1042403.6.peg.257

78. Lysophospholipase L1 (2-acylglycerophosphotidate, n-C12:0) (LPLIPAL1A120)
   1-acyl-sn-glycerol 3-phosphate(2-) + H2O -> laurate + Glycerol 3-phosphate + H+  (cytosol)
   Genes: 1042403.6.peg.93

79. Lysophospholipase L1 (2-acylglycerophosphotidate, n-C14:1) (LPLIPAL1A141)
   1-tetradec-7-enoyl-sn-glycerol 3-phosphate + H2O -> Glycerol 3-phosphate + H+ + tetradecenoate (n-C14:1)  (cytosol)
   Genes: 1042403.6.peg.93

80. Lysophospholipase L1 (2-acylglycerophosphotidate, n-C16:0) (LPLIPAL1A160)
   1-hexadecanoyl-sn-glycerol 3-phosphate + H2O -> Glycerol 3-phosphate + H+ + Hexadecanoate (n-C16:0)  (cytosol)
   Genes: 1042403.6.peg.93

81. Lysophospholipase L1 (2-acylglycerophosphotidate, n-C16:1) (LPLIPAL1A161)
   1-hexadec-9-enoyl-sn-glycerol 3-phosphate + H2O -> Glycerol 3-phosphate + H+ + Hexadecenoate (n-C16:1)  (cytosol)
   Genes: 1042403.6.peg.93

82. Lysophospholipase L1 (2-acylglycerophosphotidate, n-C18:1) (LPLIPAL1A181)
   1-octadec-11-enoyl-sn-glycerol 3-phosphate + H2O -> Glycerol 3-phosphate + H+ + octadecenoate (n-C18:1)  (cytosol)
   Genes: 1042403.6.peg.93

83. Lysophospholipase L1 (2-acylglycerophosphoethanolamine, n-C12:0) (LPLIPAL1E120)
   1-Acyl-sn-glycero-3-phosphoethanolamine (n-C12:0) + H2O -> laurate + sn-Glycero-3-phosphoethanolamine + H+  (cytosol)
   Genes: 1042403.6.peg.93

84. Glycerophosphodiester phosphodiesterase (Glycerophosphoethanolamine) (GPDDA2), EC 3.1.4.2, 3.1.4.46
   sn-Glycero-3-phosphoethanolamine + H2O -> Ethanolamine + Glycerol 3-phosphate + H+  (cytosol)
   Genes: 1042403.6.peg.202

85. Lysophospholipase L1 (2-acylglycerophosphoethanolamine, n-C14:0) (LPLIPAL1E140)
   1-Acyl-sn-glycero-3-phosphoethanolamine (n-C14:0) + H2O -> sn-Glycero-3-phosphoethanolamine + H+ + tetradecanoate (n-C14:0)  (cytosol)
   Genes: 1042403.6.peg.93

86. Lysophospholipase L1 (2-acylglycerophosphoethanolamine, n-C14:1) (LPLIPAL1E141)
   1-Acyl-sn-glycero-3-phosphoethanolamine (n-C14:1) + H2O -> sn-Glycero-3-phosphoethanolamine + H+ + tetradecenoate (n-C14:1)  (cytosol)
   Genes: 1042403.6.peg.93

87. Lysophospholipase L1 (2-acylglycerophosphoethanolamine, n-C16:0) (LPLIPAL1E160)
   1-Acyl-sn-glycero-3-phosphoethanolamine (n-C16:0) + H2O -> sn-Glycero-3-phosphoethanolamine + H+ + Hexadecanoate (n-C16:0)  (cytosol)
   Genes: 1042403.6.peg.93

88. Lysophospholipase L1 (2-acylglycerophosphoethanolamine, n-C16:1) (LPLIPAL1E161)
   1-Acyl-sn-glycero-3-phosphoethanolamine (n-C16:1) + H2O -> sn-Glycero-3-phosphoethanolamine + H+ + Hexadecenoate (n-C16:1)  (cytosol)
   Genes: 1042403.6.peg.93

89. Lysophospholipase L1 (2-acylglycerophosphoethanolamine, n-C18:0) (LPLIPAL1E180)
   1-Acyl-sn-glycero-3-phosphoethanolamine (n-C18:0) + H2O -> sn-Glycero-3-phosphoethanolamine + H+ + octadecanoate (n-C18:0)  (cytosol)
   Genes: 1042403.6.peg.93

90. Lysophospholipase L1 (2-acylglycerophosphoethanolamine, n-C18:1) (LPLIPAL1E181)
   1-Acyl-sn-glycero-3-phosphoethanolamine (n-C18:1) + H2O -> sn-Glycero-3-phosphoethanolamine + H+ + octadecenoate (n-C18:1)  (cytosol)
   Genes: 1042403.6.peg.93

91. Lysophospholipase L1 (2-acylglycerophosphoglycerol, n-C12:0) (LPLIPAL1G120)
   1-Acyl-sn-glycero-3-phosphoglycerol (n-C12:0) + H2O -> laurate + Glycerophosphoglycerol + H+  (cytosol)
   Genes: 1042403.6.peg.93

92. Glycerophosphodiester phosphodiesterase (Glycerophosphoglycerol) (GPDDA4), EC 3.1.4.46
   Glycerophosphoglycerol + H2O -> Glycerol 3-phosphate + Glycerol + H+  (cytosol)
   Genes: 1042403.6.peg.202

93. Lysophospholipase L1 (2-acylglycerophosphoglycerol, n-C14:0) (LPLIPAL1G140)
   1-Acyl-sn-glycero-3-phosphoglycerol (n-C14:0) + H2O -> Glycerophosphoglycerol + H+ + tetradecanoate (n-C14:0)  (cytosol)
   Genes: 1042403.6.peg.93

94. Lysophospholipase L1 (2-acylglycerophosphoglycerol, n-C14:1) (LPLIPAL1G141)
   1-Acyl-sn-glycero-3-phosphoglycerol (n-C14:1) + H2O -> Glycerophosphoglycerol + H+ + tetradecenoate (n-C14:1)  (cytosol)
   Genes: 1042403.6.peg.93

95. Lysophospholipase L1 (2-acylglycerophosphoglycerol, n-C16:0) (LPLIPAL1G160)
   1-Acyl-sn-glycero-3-phosphoglycerol (n-C16:0) + H2O -> Glycerophosphoglycerol + H+ + Hexadecanoate (n-C16:0)  (cytosol)
   Genes: 1042403.6.peg.93

96. Lysophospholipase L1 (2-acylglycerophosphoglycerol, n-C16:1) (LPLIPAL1G161)
   1-Acyl-sn-glycero-3-phosphoglycerol (n-C16:1) + H2O -> Glycerophosphoglycerol + H+ + Hexadecenoate (n-C16:1)  (cytosol)
   Genes: 1042403.6.peg.93

97. Lysophospholipase L1 (2-acylglycerophosphoglycerol, n-C18:0) (LPLIPAL1G180)
   1-Acyl-sn-glycero-3-phosphoglycerol (n-C18:0) + H2O -> Glycerophosphoglycerol + H+ + octadecanoate (n-C18:0)  (cytosol)
   Genes: 1042403.6.peg.93

98. Lysophospholipase L1 (2-acylglycerophosphoglycerol, n-C18:1) (LPLIPAL1G181)
   1-Acyl-sn-glycero-3-phosphoglycerol (n-C18:1) + H2O -> Glycerophosphoglycerol + H+ + octadecenoate (n-C18:1)  (cytosol)
   Genes: 1042403.6.peg.93

99. Lysophospholipase L2 (2-acylglycerophosphotidate, n-C12:0) (LPLIPAL2A120), EC 3.1.1.5
   2-dodecanoyl-sn-glycerol 3-phosphate + H2O -> laurate + Glycerol 3-phosphate + 2 H+  (cytosol)
   Genes: 1042403.6.peg.93

100. Lysophospholipase L2 (2-acylglycerophosphotidate, n-C14:0) (LPLIPAL2A140), EC 3.1.1.5
   2-tetradecanoyl-sn-glycerol 3-phosphate + H2O -> Glycerol 3-phosphate + 2 H+ + tetradecanoate (n-C14:0)  (cytosol)
   Genes: 1042403.6.peg.93

101. Lysophospholipase L2 (2-acylglycerophosphotidate, n-C14:1) (LPLIPAL2A141), EC 3.1.1.5
   2-tetradec-7-enoyl-sn-glycerol 3-phosphate + H2O -> Glycerol 3-phosphate + 2 H+ + tetradecenoate (n-C14:1)  (cytosol)
   Genes: 1042403.6.peg.93

102. Lysophospholipase L2 (2-acylglycerophosphotidate, n-C16:0) (LPLIPAL2A160), EC 3.1.1.5
   2-hexadecanoyl-sn-glycerol 3-phosphate + H2O -> Glycerol 3-phosphate + 2 H+ + Hexadecanoate (n-C16:0)  (cytosol)
   Genes: 1042403.6.peg.93

103. Lysophospholipase L2 (2-acylglycerophosphotidate, n-C16:1) (LPLIPAL2A161)
   2-hexadec-9-enoyl-sn-glycerol 3-phosphate + H2O -> Glycerol 3-phosphate + 2 H+ + Hexadecenoate (n-C16:1)  (cytosol)
   Genes: 1042403.6.peg.93

104. Lysophospholipase L2 (2-acylglycerophosphotidate, n-C18:0) (LPLIPAL2A180), EC 3.1.1.5
   2-octadecanoyl-sn-glycerol 3-phosphate + H2O -> Glycerol 3-phosphate + 2 H+ + octadecanoate (n-C18:0)  (cytosol)
   Genes: 1042403.6.peg.93

105. Lysophospholipase L2 (2-acylglycerophosphotidate, n-C18:1) (LPLIPAL2A181)
   2-octadec-11-enoyl-sn-glycerol 3-phosphate + H2O -> Glycerol 3-phosphate + 2 H+ + octadecenoate (n-C18:1)  (cytosol)
   Genes: 1042403.6.peg.93

106. Lysophospholipase L2 (2-acylglycerophosphoethanolamine, n-C12:0) (LPLIPAL2E120)
   2-Acyl-sn-glycero-3-phosphoethanolamine (n-C12:0) + H2O -> laurate + sn-Glycero-3-phosphoethanolamine + H+  (cytosol)
   Genes: 1042403.6.peg.93

107. Lysophospholipase L2 (2-acylglycerophosphoethanolamine, n-C14:0) (LPLIPAL2E140)
   2-Acyl-sn-glycero-3-phosphoethanolamine (n-C14:0) + H2O -> sn-Glycero-3-phosphoethanolamine + H+ + tetradecanoate (n-C14:0)  (cytosol)
   Genes: 1042403.6.peg.93

108. Lysophospholipase L2 (2-acylglycerophosphoethanolamine, n-C14:1) (LPLIPAL2E141)
   2-Acyl-sn-glycero-3-phosphoethanolamine (n-C14:1) + H2O -> sn-Glycero-3-phosphoethanolamine + H+ + tetradecenoate (n-C14:1)  (cytosol)
   Genes: 1042403.6.peg.93

109. Lysophospholipase L2 (2-acylglycerophosphoethanolamine, n-C16:0) (LPLIPAL2E160), EC 3.1.1.5
   2-Acyl-sn-glycero-3-phosphoethanolamine (n-C16:0) + H2O -> sn-Glycero-3-phosphoethanolamine + H+ + Hexadecanoate (n-C16:0)  (cytosol)
   Genes: 1042403.6.peg.93

110. Lysophospholipase L2 (2-acylglycerophosphoethanolamine, n-C16:1) (LPLIPAL2E161)
   2-Acyl-sn-glycero-3-phosphoethanolamine (n-C16:1) + H2O -> sn-Glycero-3-phosphoethanolamine + H+ + Hexadecenoate (n-C16:1)  (cytosol)
   Genes: 1042403.6.peg.93

111. Lysophospholipase L2 (2-acylglycerophosphoethanolamine, n-C18:0) (LPLIPAL2E180), EC 3.1.1.5
   2-Acyl-sn-glycero-3-phosphoethanolamine (n-C18:0) + H2O -> sn-Glycero-3-phosphoethanolamine + H+ + octadecanoate (n-C18:0)  (cytosol)
   Genes: 1042403.6.peg.93

112. Lysophospholipase L2 (2-acylglycerophosphoethanolamine, n-C18:1) (LPLIPAL2E181)
   2-Acyl-sn-glycero-3-phosphoethanolamine (n-C18:1) + H2O -> sn-Glycero-3-phosphoethanolamine + H+ + octadecenoate (n-C18:1)  (cytosol)
   Genes: 1042403.6.peg.93

113. Lysophospholipase L2 (2-acylglycerophosphoglycerol, n-C12:0) (LPLIPAL2G120)
   2-Acyl-sn-glycero-3-phosphoglycerol (n-C12:0) + H2O -> laurate + Glycerophosphoglycerol + H+  (cytosol)
   Genes: 1042403.6.peg.93

114. Lysophospholipase L2 (2-acylglycerophosphoglycerol, n-C14:0) (LPLIPAL2G140)
   2-Acyl-sn-glycero-3-phosphoglycerol (n-C14:0) + H2O -> Glycerophosphoglycerol + H+ + tetradecanoate (n-C14:0)  (cytosol)
   Genes: 1042403.6.peg.93

115. Lysophospholipase L2 (2-acylglycerophosphoglycerol, n-C14:1) (LPLIPAL2G141)
   2-Acyl-sn-glycero-3-phosphoglycerol (n-C14:1) + H2O -> Glycerophosphoglycerol + H+ + tetradecenoate (n-C14:1)  (cytosol)
   Genes: 1042403.6.peg.93

116. Lysophospholipase L2 (2-acylglycerophosphoglycerol, n-C16:0) (LPLIPAL2G160)
   2-Acyl-sn-glycero-3-phosphoglycerol (n-C16:0) + H2O -> Glycerophosphoglycerol + H+ + Hexadecanoate (n-C16:0)  (cytosol)
   Genes: 1042403.6.peg.93

117. Lysophospholipase L2 (2-acylglycerophosphoglycerol, n-C16:1) (LPLIPAL2G161)
   2-Acyl-sn-glycero-3-phosphoglycerol (n-C16:1) + H2O -> Glycerophosphoglycerol + H+ + Hexadecenoate (n-C16:1)  (cytosol)
   Genes: 1042403.6.peg.93

118. Lysophospholipase L2 (2-acylglycerophosphoglycerol, n-C18:0) (LPLIPAL2G180)
   2-Acyl-sn-glycero-3-phosphoglycerol (n-C18:0) + H2O -> Glycerophosphoglycerol + H+ + octadecanoate (n-C18:0)  (cytosol)
   Genes: 1042403.6.peg.93

119. Lysophospholipase L2 (2-acylglycerophosphoglycerol, n-C18:1) (LPLIPAL2G181)
   2-Acyl-sn-glycero-3-phosphoglycerol (n-C18:1) + H2O -> Glycerophosphoglycerol + H+ + octadecenoate (n-C18:1)  (cytosol)
   Genes: 1042403.6.peg.93